Lysine metabolism in Streptococcus sanguinis VMC66
Subsystem of AGORA2 Streptococcus sanguinis VMC66, a genome-scale metabolic model of Streptococcus sanguinis VMC66, version 2.01. It holds 11 reactions and 12 genes.

1. Lysine biosynthesis AAA pathway 2/AcetylCoA to Lysine
   N2-Acetyl-L-aminoadipyl-delta-phosphate + NADPH => N2-Acetyl-L-aminoadipate semialdehyde + NADP+ + phosphate  (cytosol)
   Genes: WP_002895469.1 or HMPREF9398_RS04925

2. N2-(D-1-carboxylethyl)-L-lysine:NADP+ oxidoreductase (L-lysine-forming)
   H2O + Lysopine + NADP+ <=> H+ + L-lysine + NADPH + Pyruvate  (cytosol)
   Genes: HMPREF9398_RS04380 or WP_002895604.1

3. lysine decarboxylase, EC 4.1.1.18
   H+ + L-lysine => 1,5-Diaminopentane + CO2  (cytosol)
   Genes: WP_002894363.1

4. 4-hydroxy-tetrahydrodipicolinate synthase
   L-Aspartate 4-semialdehyde + Pyruvate <=> 4-hydroxy-tetrahydrodipicolinate + H2O + H+  (cytosol)
   Genes: 888825.3.1370.peg or 888825.3.503.peg

5. 4-hydroxy-tetrahydrodipicolinate reductase
   4-hydroxy-tetrahydrodipicolinate + H+ + NADH <=> H2O + NAD+ + 2,3,4,5-Tetrahydrodipicolinate  (cytosol)
   Genes: 888825.3.598.peg

6. L,L-diaminopimelate aminotransferase (irreversible)
   L-glutamate + H2O + H+ + 2,3,4,5-Tetrahydrodipicolinate => LL-2,6-Diaminoheptanedioate + 2-Oxoglutarate  (cytosol)
   Genes: 888825.3.1759.peg

7. Acetyl-L,L-diaminopimelate aminotransferase, EC 2.6.1.-
   2-Oxoglutarate + N6-Acetyl-LL-2,6-diaminoheptanedioate <=> N Acetyl L 2 amino 6 oxopimelate + L-glutamate  (cytosol)
   Genes: 888825.3.1758.peg

8. 2,3,4,5-Tetrahydrodipicolinate conversion to L-2-Amino-6-oxopimelate (spontaneous)
   H2O + H+ + 2,3,4,5-Tetrahydrodipicolinate => L-2-Amino-6-oxopimelate  (cytosol)

9. 2,3,4,5-Tetrahydrodipicolinate:NAD+ oxidoreductase
   NAD+ + 2,3,4,5-Tetrahydrodipicolinate <=> 2,3-Dihydrodipicolinate + H+ + NADH  (cytosol)
   Genes: WP_032913978.1

10. dihydrodipicolinate reductase (NADPH), EC 1.3.1.26
   2,3-Dihydrodipicolinate + H+ + NADPH => NADP+ + 2,3,4,5-Tetrahydrodipicolinate  (cytosol)
   Genes: WP_032913978.1

11. N-acetyl-L,L-diaminopimelate deacetylase irreversible
   H2O + N6-Acetyl-LL-2,6-diaminoheptanedioate => LL-2,6-Diaminoheptanedioate + Acetate  (cytosol)
   Genes: HMPREF9398_RS09465